One subsystem of iAF692_h2_co2 (desmondlun/MOST), a genome-scale metabolic model of an organism or community that the file does not name: 7 reactions.
The model file names no subsystems; reactions are grouped by the subsystem or pathway that their identifiers have in BiGG, VMH, KEGG or MetaCyc, so a group may be only a fragment of its pathway.

reaction | equation | compartment | EC | gene rule | PMID
dihydroorotic acid dehydrogenase f420 | S -Dihydroorotate + coenzyme ferredoxin 420-2 oxidized ⇌ coenzyme ferredoxin 420-2 reduced + Orotate | cytosol | - | - | -
adenylate kinase Inorganic triphosphate | AMP + Inorganic triphosphate ⇌ ADP + Diphosphate | cytosol | 2.7.4.3 | - | -
nucleoside-triphosphatase dATP | dATP + H2O → dADP + H+ + Phosphate | cytosol | - | - | -
nucleoside-triphosphatase dCTP | dCTP + H2O → dCDP + H+ + Phosphate | cytosol | 3.6.1.15 | - | -
nucleoside-triphosphatase dUTP | dUTP + H2O → dUDP + H+ + Phosphate | cytosol | 3.6.1.15, 3.6.1.39 | - | -
nucleoside-triphosphatase dTTP | dTTP + H2O → dTDP + H+ + Phosphate | cytosol | 3.6.1.39, 3.6.1.5 | - | -
CTP synthase NH3 | ATP + Ammonium + UTP → ADP + CTP + 2 H+ + Phosphate | cytosol | 6.3.4.2 | - | -

Subsystem: Nucleotide Metabolism